One subsystem of Gut microbiome atlas model msp_0555, a genome-scale metabolic model of [Subdoligranulum] sp. CAG:314 & CIM:MAG 76 (metagenomic species pangenome msp_0555): 21 reactions.
The model file names no subsystems; reactions are grouped by the subsystem or pathway that their identifiers have in BiGG, VMH, KEGG or MetaCyc, so a group may be only a fragment of its pathway.

1. Acetyl-CoA:carbon-dioxide ligase (ADP-forming), EC 6.4.1.2
   ATP + Acetyl-CoA + H2CO3 ⇌ ADP + Phosphate + H+ + Malonyl-CoA  (cytosol)

2. malonyl-ACP:[acyl-carrier-protein] transferase, EC 2.3.1.0, 2.3.1.39, 2.3.1.85, 2.3.1.86
   Malonyl-CoA + ACP ⇌ CoA + Malonyl-acyl-carrierprotein-  (cytosol)

3. Octanoyl-[acyl-carrier protein]:malonyl-[acyl-carrier-protein], EC 2.3.1.41, 2.3.1.85, 2.3.1.86, 2.3.1.179, 2.3.1.180
   H+ + Octanoyl-ACP + Malonyl-acyl-carrierprotein- → CO2 + 3-oxodecanoyl-acp + ACP  (cytosol)

4. (3R)-3-Hydroxydecanoyl-[acyl-carrier-protein]:NADP+ oxidoreductase, EC 1.1.1.100, 2.3.1.85, 2.3.1.86
   NADPH + H+ + 3-oxodecanoyl-acp → NADP + (R)-3-Hydroxydecanoyl-[acyl-carrier protein]  (cytosol)

5. Tetradecanoyl-[acyl-carrier protein]:malonyl-[acyl-carrier-protein], EC 2.3.1.41, 2.3.1.85, 2.3.1.86, 2.3.1.179, 2.3.1.180
   H+ + Myristoyl-ACP + Malonyl-acyl-carrierprotein- → CO2 + 3-oxohexadecanoyl-acp + ACP  (cytosol)

6. (3R)-3-Hydroxypalmitoyl-[acyl-carrier-protein]:NADP+ oxidoreductase, EC 1.1.1.100, 2.3.1.85, 2.3.1.86
   NADPH + H+ + 3-oxohexadecanoyl-acp → NADP + R-3-hydroxypalmitoyl-acyl-carrierprotein-  (cytosol)

7. dodecanoyl-[acyl-carrier-protein]:malonyl-[acyl-carrier-protein], EC 2.3.1.41, 2.3.1.85, 2.3.1.86, 2.3.1.179, 2.3.1.180
   H+ + Dodecanoyl-ACP + Malonyl-acyl-carrierprotein- → CO2 + 3-oxotetradecanoyl-acp + ACP  (cytosol)

8. (3R)-3-Hydroxytetradecanoyl-[acyl-carrier-protein]:NADP+, EC 1.1.1.100, 2.3.1.85, 2.3.1.86
   NADPH + H+ + 3-oxotetradecanoyl-acp → NADP + HMA  (cytosol)

9. butyryl-[acyl-carrier protein]:malonyl-[acyl-carrier-protein], EC 2.3.1.41, 2.3.1.85, 2.3.1.86, 2.3.1.179, 2.3.1.180
   H+ + Butyryl-ACP + Malonyl-acyl-carrierprotein- → CO2 + 3-Oxohexanoyl-[acp] + ACP  (cytosol)

10. (3R)-3-Hydroxyhexanoyl-[acyl-carrier-protein]:NADP+ oxidoreductase, EC 1.1.1.100, 2.3.1.85, 2.3.1.86
   NADPH + H+ + 3-Oxohexanoyl-[acp] → NADP + D-3-Hydroxyhexanoyl-[acp]  (cytosol)

11. Acyl-[acyl-carrier-protein]:malonyl-[acyl-carrier-protein], EC 2.3.1.41, 2.3.1.85, 2.3.1.86, 2.3.1.179, 2.3.1.180
   H+ + Malonyl-acyl-carrierprotein- + Acetyl-ACP → CO2 + Acetoacetyl-ACP + ACP  (cytosol)

12. (3R)-3-Hydroxybutanoyl-[acyl-carrier protein]:NADP+ oxidoreductase, EC 1.1.1.100, 2.3.1.85, 2.3.1.86
   NADP + (R)-3-Hydroxybutanoyl-[acyl-carrier protein] ⇌ NADPH + H+ + Acetoacetyl-ACP  (cytosol)

13. Decanoyl-[acyl-carrier protein]:malonyl-[acyl-carrier-protein], EC 2.3.1.41, 2.3.1.85, 2.3.1.86, 2.3.1.179, 2.3.1.180
   H+ + Decanoyl-ACP + Malonyl-acyl-carrierprotein- → CO2 + 3-oxododecanoyl-acp + ACP  (cytosol)

14. (3R)-3-Hydroxydodecanoyl-[acyl-carrier-protein]:NADP+ oxidoreductase, EC 1.1.1.100, 2.3.1.85, 2.3.1.86
   NADPH + H+ + 3-oxododecanoyl-acp → NADP + D-3-Hydroxydodecanoyl-[acp]  (cytosol)

15. hexanoyl-[acyl-carrier protein]:malonyl-[acyl-carrier-protein], EC 2.3.1.41, 2.3.1.85, 2.3.1.86, 2.3.1.179, 2.3.1.180
   H+ + Hexanoyl-ACP + Malonyl-acyl-carrierprotein- → CO2 + 3-oxooctanoyl-acp + ACP  (cytosol)

16. (3R)-3-Hydroxyoctanoyl-[acyl-carrier-protein]:NADP+ oxidoreductase, EC 1.1.1.100, 2.3.1.85, 2.3.1.86
   NADPH + H+ + 3-oxooctanoyl-acp → NADP + (R)-3-Hydroxyoctanoyl-[acyl-carrier protein]  (cytosol)

17. Palmitate:CoA ligase (AMP-forming), EC 6.2.1.3
   ATP + CoA + H+ + Palmitate → PPi + AMP + Palmitoyl-CoA  (cytosol)

18. Dodecanoyl-[acyl-carrier-protein] hydrolase, EC 3.1.2.21, 3.1.2.14
   H2O + Dodecanoyl-ACP → H+ + ddca + ACP  (cytosol)

19. 3oxoacyl-acp reductase (c18:0), EC 1.1.1.100
   NADPH + H+ + 3-Oxostearoyl-[acp] → NADP + 3-Hydroxystearoyl-[acp]  (cytosol)

20. fatty-acyl-ACP hydrolase, EC 3.1.2.14, 3.1.2.-
   H2O + Decanoyl-ACP → H+ + Decanoate + ACP  (cytosol)

21. fatty-acyl-ACP hydrolase, EC 3.1.2.14, 3.1.2.-
   H2O + Octanoyl-ACP → H+ + octanoate + ACP  (cytosol)

Subsystem: Fatty acid biosynthesis